Organism: Escherichia coli 536
Category: Metabolite Pathway / Metabolic
Propagated by homology from SMP0000815

## Summary
The creation of L-proline in E. coli starts with L-glutamic acid being phosphorylated through an ATP driven glutamate 5-kinase resulting in a L-glutamic acid 5-phosphate. This compound is then reduced through an NADPH driven gamma glutamyl phosphate reductase resulting in the release of a phosphate, an NADP and a L-glutamic gamma-semialdehyde. L-glutamic gamma-semialdehyde is dehydrated spontaneously, resulting in a release of water,hydrogen ion and 1-Pyrroline-5-carboxylic acid. The latter compound is reduced by an NADPH driven pyrroline-5-carboxylate reductase which is then reduced to L-proline. L-proline works as a repressor of the pyrroline-5-carboxylate reductase enzyme and glutamate 5-kinase. Three genetic loci, proA, proB and proC control the biosynthesis of L-proline in E. coli.The pathway begins with a reaction that is catalyzed by γ-glutamyl kinase, which is encoded by proB. Next, NADPH-dependent reduction of γ-glutamyl phosphate to glutamate-5-semialdehyde, occurs through catalyzation by glutamate-5-semialdehyde dehydrogenase, encoded by proA. Following this, both enzymes join together in a multimeric bi-functional enzyme complex called γ-glutamyl kinase-GP-reductase multienzyme complex. This formation is thought to protect the highly labile glutamyl phosphate from the antagonistic nucleophilic and aqueous environment found in the cell. Finally, NADPH-dependent pyrroline-5-carboxylate reductase encoded by proC catalyzes the reduction of pyrroline 5-carboxylate into L-proline. Proline is metabolized in E. coli by returning to the form of L-glutamate, which is then degraded to α-ketoglutarate,which serves as an intermediary of the TCA cycle. Interestingly enough, L-glutamate, the obligate intermediate of the proline degradation pathway, is not able to serve as an outright source of carbon and energy for E. coli, because the rate at which glutamate transport supplies exogenous glutamate is not adequate. The process by which proline is turned into L-glutamate starts with L-proline interacting with ubiquinone through a bifunctional protein putA resulting in an ubiquinol, a hydrogen ion and a 1-pyrroline-5-carboxylic acid. The latter compound is then hydrated spontaneously resulting in a L-glutamic gamma-semialdehyde. This compound is then processed by interacting with water through an NAD driven bifunctional protein putA resulting in a hydrogen ion, NADH and L-glutamic acid.

## References
PMID 6089111, PMID 9278503, PMID 16738553, PMID 6296787, PMID 7966312, PMID 8905232

Pathway: Proline Metabolism (SMP0387361)